One subsystem of AGORA2 Streptococcus pneumoniae GA14798, a genome-scale metabolic model of Streptococcus pneumoniae GA14798, version 2.01: 11 reactions and 1 gene.

1. adenosylcobyric acid synthase (glutamine-hydrolysing), EC 6.3.5.10
   Adenosyl cobyrinate diamide + 4 ATP + 4 L-glutamine + 4 H2O → adenosyl-cobyric acid + 4 ADP + 4 L-glutamate + 4 H+ + 4 phosphate  (cytosol)
   Genes: 760778.3.1494.peg

2. Cobinamide adenyltransferase, EC 2.5.1.17
   ATP + Cobinamide + H+ ⇌ Adenosyl cobinamide + triphosphate(5-)  (cytosol)

3. Adenosyl cobinamide kinase, EC 2.7.1.156
   Adenosyl cobinamide + ATP → Adenosyl cobinamide phosphate + ADP + H+  (cytosol)

4. Adenosyl cobinamide phosphate guanyltransferase, EC 2.7.1.156
   Adenosyl cobinamide phosphate + GTP + H+ → Adenosine-GDP-cobinamide + Diphosphate  (cytosol)

5. Adenosylcobalamin 5-phosphate synthase, EC 3.1.3.73
   Adenosine-GDP-cobinamide + N1-(alpha-D-ribosyl)-5,6-dimethylbenzimidazole → Adenosylcobalamin + GMP + H+  (cytosol)

6. Oxygen Independent coproporphyrinogen-III oxidase, EC 1.3.99.22
   2 S-Adenosyl-L-methionine + Coproporphyrinogen III → 2 CO2 + 2 5-Deoxyadenosine + 2 L-methionine + Protoporphyrinogen IX  (cytosol)

7. protoporphyrinogen oxidase (anaerobic), EC 1.3.3.4
   3 Fumarate + Protoporphyrinogen IX → Protoporphyrin + 3 Succinate  (cytosol)

8. alpha-ribazole 5-phosphate phosphatase, EC 3.1.3.-
   N1-(5-Phospho-alpha-D-ribosyl)-5,6-dimethylbenzimidazole + H2O → phosphate + N1-(alpha-D-ribosyl)-5,6-dimethylbenzimidazole  (cytosol)

9. uroporphyrinogen methyltransferase, EC 2.1.1.107
   2 S-Adenosyl-L-methionine + Uroporphyrinogen III → 2 S-Adenosyl-L-homocysteine + dihydrosirohydrochlorin + H+  (cytosol)

10. sirohydrochlorin dehydrogenase (NAD), EC 1.3.1.76, 2.1.1.107
   dihydrosirohydrochlorin + NAD+ → H+ + NADH + sirohydrochlorin  (cytosol)

11. sirohydrochlorin ferrochelatase, EC 2.1.1.107, 1.3.1.76, 4.99.1.4
   Fe2+ + sirohydrochlorin → 3 H+ + Siroheme  (cytosol)

Subsystem: Vitamin B12 metabolism